# Oxidative phosphorylation - Candidatus Endolissoclinum faulkneri L5
KEGG pathway efk00190
Organism: Candidatus Endolissoclinum faulkneri L5 (Prokaryotes > Bacteria > Alphaproteobacteria > Endolissoclinum)
Genes are placed on KEGG's reference pathway by orthology. The organism may not use every step.
Class: Metabolism > Energy metabolism

Reactions
- Ubiquinone + NADH + H+ => Ubiquinol + NAD+. Ubiquinone + NADH + H+ + 4 H+ <=> Ubiquinol + NAD+ + 4 H+ (R11945, EC 7.1.1.2). Catalysed by NADH-quinone oxidoreductase subunit A: P856_342; NADH-quinone oxidoreductase subunit B: P856_341; NADH-quinone oxidoreductase subunit C: nuoC (P856_340).

Modules complete in this genome
- Cytochrome c oxidase, cbb3-type (M00156)
- NADH:quinone oxidoreductase, prokaryotes (M00144)
- Succinate dehydrogenase, prokaryotes (M00149)
- Cytochrome bc1 complex respiratory unit (M00151)
